Pathway: Steroid degradation - Yersinia pestis El Dorado
KEGG pathway ypl00984
Organism: Yersinia pestis El Dorado (Prokaryotes > Bacteria > Enterobacteria > Yersinia)
Genes are placed on KEGG's reference pathway by orthology. The organism may not use every step.
Class: Metabolism > Xenobiotics biodegradation and metabolism

[Reactions]
* 3-[(3aS,4S,5R,7aS)-5-Hydroxy-7a-methyl-1-oxooctahydro-1H-inden-4-yl]-3-oxopropanoyl-CoA => Acetyl-CoA + (3aS,4S,5R,7aS)-5-Hydroxy-7a-methyl-1-oxooctahydro-1H-indene-4-carboxyl-CoA. 3-[(3aS,4S,5R,7aS)-5-Hydroxy-7a-methyl-1-oxooctahydro-1H-inden-4-yl]-3-oxopropanoyl-CoA + CoA <=> (3aS,4S,5R,7aS)-5-Hydroxy-7a-methyl-1-oxooctahydro-1H-indene-4-carboxyl-CoA + Acetyl-CoA (R13479, EC 2.3.1.16). Catalysed by acetyl-CoA acyltransferase: fadA (CH46_1299), fadI (CH46_2355).
* 9-Carboxy-6-methyl-3,7-dioxononanoyl-CoA => Acetyl-CoA + 7-Carboxy-4-methyl-5-oxoheptanoyl-CoA. 9-Carboxy-6-methyl-3,7-dioxononanoyl-CoA + CoA <=> 7-Carboxy-4-methyl-5-oxoheptanoyl-CoA + Acetyl-CoA (R13483, EC 2.3.1.16). Catalysed by acetyl-CoA acyltransferase: fadA, fadI.
* 3,24-Dioxocholest-4-en-26-oyl-CoA => Propanoyl-CoA + 3-Oxochol-4-en-24-oyl-CoA. 3,24-Dioxocholest-4-en-26-oyl-CoA + CoA <=> 3-Oxochol-4-en-24-oyl-CoA + Propanoyl-CoA (R13467, EC 2.3.1.16). Catalysed by acetyl-CoA acyltransferase: fadA, fadI.
* 3,22-Dioxochol-4-en-24-oyl-CoA => Acetyl-CoA + 3-Oxopregnene-20-carboxyl-CoA. 3,22-Dioxochol-4-en-24-oyl-CoA + CoA <=> 3-Oxopregnene-20-carboxyl-CoA + Acetyl-CoA (R13471, EC 2.3.1.16). Catalysed by acetyl-CoA acyltransferase: fadA, fadI.
